Carbohydrates and related molecules in an organism or community that the file does not name
Subsystem of lane821s003043_bin.1.s (franciscozorrilla/soil_auxo), a genome-scale metabolic model of an organism or community that the file does not name. It holds 11 reactions and 6 genes.
The model file names no subsystems; reactions are grouped by the subsystem or pathway that their identifiers have in BiGG, VMH, KEGG or MetaCyc, so a group may be only a fragment of its pathway.

- H2O + NAD+ + Propanal -> 2 H+ + NADH + Propionate (n-C3:0) in the cytosol. Aldehyde dehydrogenase  propanal  NAD, encoded by NODE_2_length_616176_cov_1010_765517_431. MetaNetX MNXR95751.
- Aminoacetaldehyde C2H5NO + H2O + NAD+ -> Glycine + 2 H+ + NADH in the cytosol. Aldehyde dehydrogenase  aminoacetaldehyde  NAD, encoded by NODE_2_length_616176_cov_1010_765517_431. MetaNetX MNXR95752.
- H2O + S Methylmalonate semialdehyde + NAD+ -> 2 H+ + Methylmalonate + NADH in the cytosol. Aldehyde dehydrogenase  methylmalonate semialdehyde  NAD, encoded by NODE_2_length_616176_cov_1010_765517_431. MetaNetX MNXR95756.
- H2O + Hexanal + NAD+ -> 2 H+ + Hexanoate (n-C6:0) + NADH in the cytosol. Aldehyde dehydrogenase  hexanal  NAD (EC 1.2.1.3, 1.2.1.36, 1.2.1.48, 1.2.1.5), encoded by NODE_2_length_616176_cov_1010_765517_431. MetaNetX MNXR95758.
- L-Arabinose + H+ + NADPH <-> L Arabinitol + NADP+ in the cytosol. Arabinose reductase (EC 1.1.1.2, 1.1.1.21), encoded by NODE_1_length_1164026_cov_983_242877_606. MetaNetX MNXR95911.
- Formamide + H2O -> Formate + Ammonium in the cytosol. FORAMD (EC 3.5.1.49), no gene assigned. Rhea 21948, 21949; KEGG R00524; MetaNetX MNXR99615.
- D-Glucarate -> 5 Dehydro 4 deoxy D glucarate + H2O in the cytosol. Glucarate dehydratase (EC 4.2.1.40), no gene assigned. Rhea 14573, 14574; KEGG R02752; MetaNetX MNXR100220.
- 5 Dehydro 4 deoxy D glucarate + H+ -> 2 5 Dioxopentanoate + CO2 + H2O in the cytosol. 5 dehydro 4 deoxyglucarate dehydratase, encoded by NODE_1_length_1164026_cov_983_242877_847. MetaNetX MNXR97069.
- 2-Inosose + ATP -> ADP + Dihydroxyacetone phosphate + 2 H+ + Malonate semialdehyde in the cytosol. Inositol catabolic reactions  lumped, no gene assigned. MetaNetX MNXR100843.
- Alpha L Arabinan + 3 H2O -> 3 L-Arabinose in the extracellular space. Alpha N arabinofuranosidase, encoded by NODE_1_length_1164026_cov_983_242877_1019 or NODE_1_length_1164026_cov_983_242877_817. MetaNetX MNXR100955.
- Beta D glucose 6 phosphate <-> Beta D Glucose 1 phosphate in the cytosol. B phosphoglucomutase (EC 5.4.2.6), encoded by NODE_9_length_120791_cov_1156_703796_103. Rhea 20113, 20114; KEGG R02728; MetaNetX MNXR102549.